De Novo Triacylglycerol Biosynthesis TG(16:0/18:3(6Z,9Z,12Z)/18:3(6Z,9Z,12Z)) (SMP0085808, PW086827)

Organism: Caenorhabditis elegans
Category: Metabolic

Summary
A triglyceride (TG, triacylglycerol, TAG, or triacylglyceride) is an ester derived from glycerol and three fatty acids. Triglycerides are the main constituents of body fat in humans and other animals, as well as vegetable fat (Wikipedia). De novo biosynthesis of triglycerides is also known as the phosphatidic acid pathway. All membrane-localized enzymes are coloured dark green in the image. First, dihydroxyacetone phosphate (or glycerone phosphate) from glycolysis is used by the cytoplasmic enzyme glycerol-3-phosphate dehydrogenase [NAD(+)] to synthesize sn-glycerol 3-phosphate. Second, the mitochondrial outer membrane enzyme glycerol-3-phosphate acyltransferase esterifies an acyl-group to the sn-1 position of sn-glycerol 3-phosphate to form 1-acyl-sn-glycerol 3-phosphate (lysophosphatidic acid or LPA). The next three steps are localized to the endoplasmic reticulum membrane. The enzyme 1-acyl-sn-glycerol-3-phosphate acyltransferase converts LPA into phosphatidic acid (1,2-diacyl-sn-glycerol 3-phosphate) by esterifying an acyl-group to the sn-2 position of the glycerol backbone. Next, phosphatidate phosphatase catalyzes the conversion of phosphatidic acid into diacylglycerol. Last, the enzyme diacylglycerol O-acyltransferase synthesizes triacylglycerol from diacylglycerol and a fatty acyl-CoA.

Proteins
Probable glycerol-3-phosphate dehydrogenase 2 (gpdh-2, P34517); O-acyltransferase (mboa-2, Q9NCE1); LiPIN (Mammalian lipodystrophy associated) homolog (lpin-1, Q9XXT5); Putative 1-acyl-sn-glycerol-3-phosphate acyltransferase acl-1 (acl-1, Q93841); Probable glycerol-3-phosphate acyltransferase, mitochondrial (acl-6, Q22949)

Metabolites
Coenzyme A; DG(16:0/18:3(6Z,9Z,12Z)/0:0); Dihydroxyacetone phosphate; Glycerol 3-phosphate; Hydrogen Ion; LPA(16:0/0:0); NAD; NADH; PA(16:0/18:3(6Z,9Z,12Z)); Palmityl-CoA; Phosphate; TG(16:0/18:3(6Z,9Z,12Z)/18:3(6Z,9Z,12Z)); Water; gamma-Linolenoyl-CoA

Reactions and transport
1. NADH + Dihydroxyacetone phosphate + Hydrogen Ion => NAD + Glycerol 3-phosphate; catalysed by Glycerol-3-phosphate dehydrogenase [NAD(+)], cytoplasmic (gpdh-2)
2. Palmityl-CoA + Glycerol 3-phosphate => Coenzyme A + LPA(16:0/0:0); catalysed by Probable glycerol-3-phosphate acyltransferase, mitochondrial (acl-6)
3. Transport: LPA(16:0/0:0) [Mitochondrial Outer Membrane] => LPA(16:0/0:0) [Endoplasmic Reticulum Membrane]
4. LPA(16:0/0:0) + gamma-Linolenoyl-CoA => Coenzyme A + PA(16:0/18:3(6Z,9Z,12Z)); catalysed by Putative 1-acyl-sn-glycerol-3-phosphate acyltransferase acl-1 (acl-1)
5. PA(16:0/18:3(6Z,9Z,12Z)) + Water => DG(16:0/18:3(6Z,9Z,12Z)/0:0) + Phosphate; catalysed by LiPIN (Mammalian lipodystrophy associated) homolog (lpin-1)
6. DG(16:0/18:3(6Z,9Z,12Z)/0:0) + gamma-Linolenoyl-CoA => Coenzyme A + TG(16:0/18:3(6Z,9Z,12Z)/18:3(6Z,9Z,12Z)); catalysed by O-acyltransferase (mboa-2)

Linked pathways
Glycolysis via Dihydroxyacetone phosphate